A KEGG organism pathway
Organism: Dehalococcoides mccartyi BTF08 (Prokaryotes > Bacteria > Chloroflexota > Dehalococcoides)
Derived from the reference map by orthology, which does not show that the pathway is active here.

[Reactions]
* Phosphatidate => CDP-diacylglycerol. CTP + Phosphatidate <=> Diphosphate + CDP-diacylglycerol (R01799, EC 2.7.7.41). Catalysed by phosphatidate cytidylyltransferase: cdsA (btf_340).
* sn-Glycerol 3-phosphate <=> Glycerone phosphate. sn-Glycerol 3-phosphate + NAD+ <=> Glycerone phosphate + NADH + H+ (R00842, EC 1.1.1.94). Catalysed by glycerol-3-phosphate dehydrogenase (NAD(P)+): gpsA (btf_1275).
* sn-Glycerol 3-phosphate <=> Glycerone phosphate. sn-Glycerol 3-phosphate + NADP+ <=> Glycerone phosphate + NADPH + H+ (R00844, EC 1.1.1.94). Catalysed by glycerol-3-phosphate dehydrogenase (NAD(P)+): gpsA.
* sn-Glycerol 3-phosphate => 1-Acyl-sn-glycerol 3-phosphate. Acyl phosphate + sn-Glycerol 3-phosphate <=> 1-Acyl-sn-glycerol 3-phosphate + Orthophosphate (R12241, EC 2.3.1.275). Catalysed by acyl phosphate:glycerol-3-phosphate acyltransferase: btf_1274, btf_1551, btf_8, btf_914.

The pathway described above: Glycerophospholipid metabolism - Dehalococcoides mccartyi BTF08
KEGG pathway dmc00564
Class: Metabolism > Lipid metabolism
